Cardiolipin Biosynthesis CL(12:0/i-12:0/a-15:0/22:0) (SMP0267259)

Organism: Mus musculus
Category: Metabolite Pathway / Metabolic

Summary
Cardiolipin (CL) is an important component of the inner mitochondrial membrane where it constitutes about 20% of the total lipid composition. It is essential for the optimal function of numerous enzymes that are involved in mitochondrial energy metabolism (Wikipedia). Cardiolipin biosynthesis occurs mainly in the mitochondria, but there also exists an alternative synthesis route for CDP-diacylglycerol that takes place in the endoplasmic reticulum. This second route may supplement this pathway. All membrane-localized enzymes are coloured dark green in the image. First, dihydroxyacetone phosphate (or glycerone phosphate) from glycolysis is used by the cytosolic enzyme glycerol-3-phosphate dehydrogenase [NAD(+)] to synthesize sn-glycerol 3-phosphate. Second, the mitochondrial outer membrane enzyme glycerol-3-phosphate acyltransferase esterifies an acyl-group to the sn-1 position of sn-glycerol 3-phosphate to form 1-acyl-sn-glycerol 3-phosphate (lysophosphatidic acid or LPA). Third, the enzyme 1-acyl-sn-glycerol-3-phosphate acyltransferase converts LPA into phosphatidic acid (PA or 1,2-diacyl-sn-glycerol 3-phosphate) by esterifying an acyl-group to the sn-2 position of the glycerol backbone. PA is then transferred to the inner mitochondrial membrane to continue cardiolipin synthesis. Fourth, magnesium-dependent phosphatidate cytidylyltransferase catalyzes the conversion of PA into CDP-diacylglycerol. Fifth, CDP-diacylglycerol--glycerol-3-phosphate 3-phosphatidyltransferase synthesizes phosphatidylglycerophosphate (PGP). Sixth, phosphatidylglycerophosphatase and protein-tyrosine phosphatase dephosphorylates PGP to form phosphatidylglycerol (PG). Last, cardiolipin synthase catalyzes the synthesis of cardiolipin by transferring a phosphatidyl group from a second CDP-diacylglycerol to PG. It requires a divalent metal cation cofactor.

References
PMID 3027100, PMID 3755721, PMID 3015943, PMID 1721057, PMID 16682971, PMID 16141072